One subsystem of Eggerthella lenta DSM 2243 (maitevs/proyecto_redes), a genome-scale metabolic model of Eggerthella lenta DSM 2243: 43 reactions and 21 genes.
The model file names no subsystems; reactions are grouped by the subsystem or pathway that their identifiers have in BiGG, VMH, KEGG or MetaCyc, so a group may be only a fragment of its pathway.

1. Adentylate Kinase (GTP), EC 2.7.4.10, 2.7.4.4
   AMP + GTP ⇌ ADP + GDP  (cytosol)
   Genes: 479437_5_2224_17_peg

2. Adenylate Kinase, EC 2.7.4.3
   AMP + ATP-energy ⇌ 2 ADP  (cytosol)
   Genes: 479437_5_2224_17_peg

3. Deoxyguanylate Kinase (dGMP:ATP), EC 2.7.4.12, 2.7.4.13, 2.7.4.8
   ATP-energy + DGMP ⇌ ADP + DGDP  (cytosol)
   Genes: g_1738_peg_2671

4. Nucleoside-Diphosphate Kinase (ATP:dGDP), EC 2.7.4.6
   ATP-energy + DGDP ⇌ ADP + DGTP  (cytosol)
   Genes: g_1738_peg_1717

5. DTMP Kinase, EC 2.7.4.12, 2.7.4.13, 2.7.4.9
   ATP-energy + DTMP → ADP + DTDP  (cytosol)
   Genes: g_1738_peg_2383

6. Nucleoside-Diphosphate Kinase (ATP:dTDP), EC 2.7.4.6
   ATP-energy + DTDP ⇌ ADP + DTTP  (cytosol)
   Genes: g_1738_peg_1717

7. Guanine Phosphoribosyltransferase, EC 2.4.2.22, 2.4.2.7, 2.4.2.8
   Guanine + 5-Phospho-alpha-D-ribose 1-diphosphate → GMP + Diphosphate  (cytosol)
   Genes: g_1738_peg_424

8. Guanylate Kinase (GMP:ATP), EC 2.7.4.8
   ATP-energy + GMP ⇌ ADP + GDP  (cytosol)
   Genes: g_1738_peg_2671

9. 5'-Nucleotidase (GMP), EC 3.1.3.5
   GMP + Water → Guanosine + Hydrogenphosphate  (cytosol)
   Genes: g_1738_peg_582

10. Nucleoside-Diphosphate Kinase (ATP:GDP), EC 2.7.4.6
   ATP-energy + GDP ⇌ ADP + GTP  (cytosol)
   Genes: g_1738_peg_1717

11. Nucleoside-Diphosphate Kinase (ATP:UDP), EC 2.7.4.6
   ATP-energy + UDP ⇌ ADP + UTP  (cytosol)
   Genes: 479437_5_1295_16_peg

12. Ribonucleoside-triphosphate reductase (UTP), EC 1.17.4.2
   Reduced thioredoxin + UTP → DUTP + Water + Oxidized thioredoxin  (cytosol)
   Genes: g_1738_peg_2247 or g_1738_peg_2486

13. DUTP Diphosphatase, EC 3.6.1.-, 3.6.1.23, 3.6.1.9
   DUTP + Water → DUMP + Proton + Diphosphate  (cytosol)
   Genes: g_1738_peg_1576

14. 5'-Nucleotidase (dUMP), EC 3.1.3.5, 3.1.3.89
   DUMP + Water → Deoxyuridine + Hydrogenphosphate  (cytosol)
   Genes: g_1738_peg_582

15. Nucleoside-Diphosphate Kinase (ATP:dUDP), EC 2.7.4.6
   ATP-energy + DUDP ⇌ ADP + DUTP  (cytosol)
   Genes: g_1738_peg_1717

16. Nicotinate-Nucleotide Adenylyltransferase, EC 2.7.7.1, 2.7.7.18
   ATP-energy + Proton + Nicotinate-D-ribonucleotide → Deamino-NAD+ + Diphosphate  (cytosol)
   Genes: 479437_5_2073_peg

17. Ribonucleoside-Diphosphate Reductase (ADP), EC 1.17.4.1
   ADP + Reduced thioredoxin → DADP + Water + Oxidized thioredoxin  (cytosol)
   Genes: g_1738_peg_1539 or g_1738_peg_1968

18. Nucleoside-Diphosphate Kinase (ATP:dADP), EC 2.7.4.6
   ATP-energy + DADP ⇌ ADP + DATP  (cytosol)
   Genes: g_1738_peg_1717

19. Ribonucleoside-Diphosphate Reductase (GDP), EC 1.17.4.1
   GDP + Reduced thioredoxin → DGDP + Water + Oxidized thioredoxin  (cytosol)
   Genes: g_1738_peg_1539 or g_1738_peg_1968

20. Ribonucleoside-Diphosphate Reductase (UDP), EC 1.17.4.1
   Reduced thioredoxin + UDP → DUDP + Water + Oxidized thioredoxin  (cytosol)
   Genes: g_1738_peg_1539 or g_1738_peg_1968

21. 5'-Nucleotidase (CMP), EC 3.1.3.5, 3.1.3.91
   CMP + Water → Cytidine + Hydrogenphosphate  (cytosol)
   Genes: g_1738_peg_582

22. 5'-Nucleotidase (dTMP), EC 3.1.3.35, 3.1.3.5, 3.1.3.89
   DTMP + Water → Hydrogenphosphate + Thymidine  (cytosol)
   Genes: g_1738_peg_582

23. 5'-Nucleotidase (dAMP), EC 3.1.3.5, 3.1.3.89
   DAMP(2-) + Water → 2-deoxyadenosine + Hydrogenphosphate  (cytosol)
   Genes: g_1738_peg_582

24. 5'-Nucleotidase (AMP), EC 3.1.3.5
   AMP + Water → Adenosine + Hydrogenphosphate  (cytosol)
   Genes: g_1738_peg_582

25. 5'-Nucleotidase (dGMP), EC 3.1.3.5, 3.1.3.89
   DGMP + Water → Deoxyguanosine + Hydrogenphosphate  (cytosol)
   Genes: g_1738_peg_582

26. Cytidylate Kinase (CMP), EC 2.7.4.14, 2.7.4.25
   ATP-energy + CMP ⇌ ADP + CDP  (cytosol)
   Genes: g_1738_peg_1012 or g_1738_peg_745

27. Nucleoside-Diphosphate Kinase (ATP:CDP), EC 2.7.4.6
   ATP-energy + CDP ⇌ ADP + CTP  (cytosol)
   Genes: g_1738_peg_1717

28. Ribonucleoside-triphosphate reductase (CTP), EC 1.17.4.2
   CTP + Reduced thioredoxin → DCTP + Water + Oxidized thioredoxin  (cytosol)
   Genes: g_1738_peg_2247 or g_1738_peg_2486

29. DCTP deaminase, EC 3.5.4.13
   DCTP + Proton + Water → DUTP + Ammonium  (cytosol)
   Genes: g_1738_peg_1827

30. Nucleoside-Diphosphate Kinase (ATP:dCDP), EC 2.7.4.6
   ATP-energy + DCDP ⇌ ADP + DCTP  (cytosol)
   Genes: g_1738_peg_1717

31. Ribonucleoside-Diphosphate Reductase (CDP), EC 1.17.4.1
   CDP + Reduced thioredoxin → DCDP + Water + Oxidized thioredoxin  (cytosol)
   Genes: g_1738_peg_1539 or g_1738_peg_1968

32. Cytidylate Kinase (dCMP), EC 2.7.4.13, 2.7.4.14, 2.7.4.25
   ATP-energy + DCMP ⇌ ADP + DCDP  (cytosol)
   Genes: g_1738_peg_1012 or g_1738_peg_745

33. 5'-Nucleotidase (dCMP), EC 3.1.3.5, 3.1.3.89
   DCMP + Water → Deoxycytidine + Hydrogenphosphate  (cytosol)
   Genes: g_1738_peg_582

34. Ribonucleoside-triphosphate reductase (ATP), EC 1.17.4.2
   ATP-energy + Reduced thioredoxin → DATP + Water + Oxidized thioredoxin  (cytosol)
   Genes: g_1738_peg_2247 or g_1738_peg_2486

35. Ribonucleoside-triphosphate reductase (GTP), EC 1.17.4.2
   GTP + Reduced thioredoxin → DGTP + Water + Oxidized thioredoxin  (cytosol)
   Genes: g_1738_peg_2247 or g_1738_peg_2486

36. Uracil phosphoribosyltransferase, EC 2.4.2.9
   5-Phospho-alpha-D-ribose 1-diphosphate + Uracil → Diphosphate + UMP  (cytosol)
   Genes: (g_1738_peg_1156 or g_1738_peg_2129) and g_1738_peg_2129

37. UMP Kinase, EC 2.7.4.14, 2.7.4.22, 2.7.4.4
   ATP-energy + UMP ⇌ ADP + UDP  (cytosol)
   Genes: g_1738_peg_2297

38. 5'-Nucleotidase (UMP), EC 3.1.3.5
   Water + UMP → Hydrogenphosphate + Uridine  (cytosol)
   Genes: g_1738_peg_582

39. Adenine deaminase, EC 3.5.4.2
   Adenine + Proton + Water → Hypoxanthine + Ammonium  (cytosol)
   Genes: g_1738_peg_2670

40. Hypoxanthine Phosphoribosyltransferase (Hypoxanthine), EC 2.4.2.8
   Hypoxanthine + 5-Phospho-alpha-D-ribose 1-diphosphate → IMP + Diphosphate  (cytosol)
   Genes: g_1738_peg_424

41. 5'-Nucleotidase (IMP), EC 3.1.3.5, 3.1.3.99
   Water + IMP → Inosine + Hydrogenphosphate  (cytosol)
   Genes: g_1738_peg_582

42. Xanthine phosphoribosyltransferase, EC 2.4.2.22, 2.4.2.8
   5-Phospho-alpha-D-ribose 1-diphosphate + Xanthine + Proton → Diphosphate + Xanthosine 5-phosphate  (cytosol)
   Genes: 479437_5_3051_peg

43. 5'-Nucleotidase (XMP), EC 3.1.3.5
   Water + Xanthosine 5-phosphate → Hydrogenphosphate + Xanthosine  (cytosol)
   Genes: g_1738_peg_582

Genes: 479437_5_2224_17_peg, g_1738_peg_1827, g_1738_peg_2671, g_1738_peg_2383, g_1738_peg_1576, g_1738_peg_424, g_1738_peg_1717, 479437_5_1295_16_peg, 479437_5_2073_peg, g_1738_peg_582, g_1738_peg_1539, g_1738_peg_1968, g_1738_peg_2297, g_1738_peg_1012, g_1738_peg_745, g_1738_peg_2247, g_1738_peg_2486, g_1738_peg_1156, g_1738_peg_2129, g_1738_peg_2670, 479437_5_3051_peg

Subsystem: Nucleotide Salvage Pathway